glucosinolate biosynthesis from hexahomomethionine in an organism or community that the file does not name
Subsystem of filtered-Reactions.tbl (DriesClose/Validation-PaRMMoSaHN), a genome-scale metabolic model of an organism or community that the file does not name. It holds 7 reactions and 3 genes.

1. L-Cysteine hydrogen-sulfide-lyase (deaminating; pyruvate-forming) (rxn00566_c0), EC 4.4.1.1, 4.2.1.15
   H2O + L-Cysteine → Pyruvate + H+ + NH3 + H2S  (cytosol)
   Genes: KMAKEL_01360 or KMAKEL_02960 or KMAKEL_12675
   KEGG R00782; MetaNetX MNXR96994

2. L-Cystine L-Cysteine-lyase (deaminating) (rxn01735_c0), EC 4.4.1.1, 4.2.1.15
   H2O + L-Cystine ⇌ Pyruvate + NH3 + Thiocysteine  (cytosol)
   Genes: KMAKEL_01360 or KMAKEL_02960 or KMAKEL_12675
   KEGG R02408; MetaNetX MNXR96943

3. Cystathionine L-homocysteine-lyase (deaminating) (rxn00950_c0), EC 4.4.1.13, 4.4.1.6, 4.4.1.8
   H2O + Cystathionine → Pyruvate + NH3 + Homocysteine  (cytosol)
   Genes: KMAKEL_01360 or KMAKEL_12675

4. Selenocystathionine L-homocysteine-lyase (deaminating) (rxn03379_c0), EC 4.4.1.13, 4.4.1.6, 4.4.1.8
   H2O + Selenocystathionine → Pyruvate + NH3 + Selenohomocysteine  (cytosol)
   Genes: KMAKEL_01360 or KMAKEL_12675
   KEGG R04941; MetaNetX MNXR104316

5. S-Alkyl-L-cysteine alkylthiol-lyase (deaminating) (rxn06282_c0), EC 4.4.1.13, 4.4.1.6, 4.4.1.8
   H+ + H2O + S-Alkyl-L-cysteine → Pyruvate + NH3 + Alkyl thiol  (cytosol)
   Genes: KMAKEL_01360 or KMAKEL_12675
   KEGG R02953; MetaNetX MNXR107849

6. RS-CH2-CH(NH3+)COO- thiol-lyase (deaminating) (rxn06404_c0), EC 4.4.1.13, 4.4.1.6, 4.4.1.8
   H+ + H2O + S-Aryl-L-cysteine → Pyruvate + NH3 + RSH  (cytosol)
   Genes: KMAKEL_01360 or KMAKEL_12675
   KEGG R03528; MetaNetX MNXR108231

7. L-cystathionine L-homocysteine-lyase (deaminating; pyruvate-forming) (rxn15166_c0), EC 4.4.1.13, 4.4.1.6, 4.4.1.8
   H2O + (2R)-2-azaniumyl-4-{[(2R)-2-azaniumyl-2-carboxylatoethyl]sulfanyl}butanoate → Pyruvate + NH3 + Homocysteine  (cytosol)
   Genes: KMAKEL_01360 or KMAKEL_12675

Genes: KMAKEL_01360, KMAKEL_02960, KMAKEL_12675